One subsystem of Path2Models BMID000000140364, a genome-scale metabolic model of Actinobacillus succinogenes (strain ATCC 55618 / 130Z): 24 reactions and 41 genes.
The model assigns no subsystems; reactions are grouped by the KEGG pathway of their KEGG reaction, so a group may be only a fragment of its pathway. Arrows are two-way because the pipeline did not curate directions.

1. isocitrate hydro-lyase (cis-aconitate-forming), EC 4.2.1.3
   H2O + cis-aconitate(3-) <-> isocitrate(3-)  (intracellular)
   Genes: Asuc_0185

2. citrate hydro-lyase (cis-aconitate-forming), EC 4.2.1.3, 4.2.1.4
   H2O + cis-aconitate(3-) <-> citrate  (intracellular)
   Genes: Asuc_0185 or MetaCyc_GHDX_197_MONOMER

3. acetyl-CoA:oxaloacetate C-acetyltransferase (thioester-hydrolysing), EC 2.3.3.1, 2.3.3.3, 4.1.3.7
   H2O + acetyl-CoA(4-) + oxaloacetate <-> H(+) + CoA + citrate  (intracellular)
   Genes: Asuc_1194 or Asuc_1195 or Asuc_1196

4. L-Glutamate:ammonia ligase (ADP-forming), EC 6.3.1.2
   H(+) + L-glutamine zwitterion + ADP + phosphate <-> NH4(+) + ATP + L-glutamate  (intracellular)
   Genes: Asuc_0166 or MetaCyc_GHDX_178_MONOMER

5. glycine synthase, EC 1.4.4.2, 1.8.1.4, 2.1.2.10
   glycine + (6S)-5,6,7,8-tetrahydrofolate + NAD(+) <-> NADH(2-) + CO(2) + NH4(+) + (6R)-5,10-methylenetetrahydrofolate  (intracellular)
   Genes: MetaCyc_GHDX_986_MONOMER

6. Formate:NAD+ oxidoreductase, EC 1.2.1.2
   formate + NAD(+) <-> NADH(2-) + CO(2)  (intracellular)
   Genes: Asuc_1262 or Asuc_1263 or Asuc_1264 or Asuc_1265 or Asuc_1704 or MetaCyc_GHDX_1330_MONOMER or MetaCyc_GHDX_1775_MONOMER or MetaCyc_GHDX_1331_MONOMER or MetaCyc_GHDX_1332_MONOMER

7. Formate:ferricytochrome-b1 oxidoreductase, EC 1.2.2.1
   H(+) + CO(2) + ferrocytochrome b1 <-> formate + ferricytochrome b1  (intracellular)
   Genes: MetaCyc_GHDX_1330_MONOMER or MetaCyc_GHDX_1775_MONOMER

8. 10-Formyltetrahydrofolate amidohydrolase, EC 3.5.1.10
   H2O + 10-formyltetrahydrofolate(2-) <-> H(+) + formate + (6S)-5,6,7,8-tetrahydrofolate  (intracellular)
   Genes: Asuc_1036 or MetaCyc_GHDX_1089_MONOMER

9. 5,10-Methylenetetrahydrofolate:glycine hydroxymethyltransferase, EC 2.1.2.1
   (6R)-5,10-methylenetetrahydrofolate + H2O + glycine <-> L-serine + (6S)-5,6,7,8-tetrahydrofolate  (intracellular)
   Genes: Asuc_1360 or MetaCyc_GHDX_1427_MONOMER

10. L-Serine:glyoxylate aminotransferase, EC 2.6.1.45
   L-serine + glyoxylate <-> glycine + 3-hydroxypyruvate  (intracellular)
   Genes: Asuc_1360

11. D-Glycerate:NAD+ 2-oxidoreductase, EC 1.1.1.26, 1.1.1.29, 1.1.1.79, 1.1.1.81
   H(+) + NADH(2-) + 3-hydroxypyruvate <-> D-glycerate + NAD(+)  (intracellular)
   Genes: Asuc_1432 or MetaCyc_GHDX_1501_MONOMER

12. ATP:(R)-glycerate 3-phosphotransferase, EC 2.7.1.31
   H(+) + 3-phospho-D-glycerate + ADP <-> D-glycerate + ATP  (intracellular)
   Genes: Asuc_1857 or MetaCyc_GHDX_1937_MONOMER

13. (R)-Glycerate:NAD+ oxidoreductase, EC 1.1.1.-, 1.1.1.60
   H(+) + NADH(2-) + 2-hydroxy-3-oxopropanoate <-> D-glycerate + NAD(+)  (intracellular)
   Genes: Asuc_1858

14. (R)-Glycerate:NADP+ oxidoreductase, EC 1.1.1.60
   H(+) + 2-hydroxy-3-oxopropanoate + NADPH <-> D-glycerate + NADP(+)  (intracellular)
   Genes: Asuc_1858 or MetaCyc_GHDX_576_MONOMER or MetaCyc_GHDX_1938_MONOMER

15. D-Glycerate:NADP+ 2-oxidoreductase, EC 1.1.1.79, 1.1.1.81, 1.1.1.92
   H(+) + 3-hydroxypyruvate + NADPH <-> D-glycerate + NADP(+)  (intracellular)
   Genes: Asuc_1432

16. glycolate:NADP+ oxidoreductase, EC 1.1.1.26, 1.1.1.79
   H(+) + NADPH + glyoxylate <-> glycolate + NADP(+)  (intracellular)
   Genes: Asuc_1432

17. 2-Phosphoglycolate phosphohydrolase, EC 3.1.3.18
   H2O + 2-phosphonatoglycolate(3-) <-> glycolate + phosphate  (intracellular)
   Genes: Asuc_0219 or MetaCyc_GHDX_231_MONOMER

18. Glycolate:NAD+ oxidoreductase, EC 1.1.1.26, 1.1.1.29, 1.1.1.79
   H(+) + NADH(2-) + glyoxylate <-> glycolate + NAD(+)  (intracellular)
   Genes: Asuc_1432

19. Glycolate:oxygen 2-oxidoreductase, EC 1.1.3.-, 1.1.3.15
   hydrogen peroxide + glyoxylate <-> glycolate + dioxygen  (intracellular)
   Genes: Asuc_1432

20. glycolate:acceptor 2-oxidoreductase, EC 1.1.99.14
   AH2 + glyoxylate <-> glycolate + an oxidized electron acceptor  (intracellular)
   Genes: Asuc_1432

21. hydrogen-peroxide:hydrogen-peroxide oxidoreductase, EC 1.11.1.21, 1.11.1.6
   2 H2O + dioxygen <-> 2 hydrogen peroxide  (intracellular)
   Genes: Asuc_0654 or MetaCyc_GHDX_682_MONOMER

22. (S)-malate:NAD+ oxidoreductase, EC 1.1.1.299, 1.1.1.37, 1.1.1.38
   H(+) + NADH(2-) + oxaloacetate <-> NAD(+) + (S)-malate  (intracellular)
   Genes: Asuc_1612 or MetaCyc_GHDX_933_MONOMER

23. hydroxypyruvate aldose-ketose-isomerase, EC 5.3.1.22
   3-hydroxypyruvate <-> 2-hydroxy-3-oxopropanoate  (intracellular)
   Genes: Asuc_0120 or MetaCyc_GHDX_132_MONOMER

24. 4-hydroxy-2-oxoglutarate glyoxylate-lyase (pyruvate-forming), EC 4.1.1.3, 4.1.2.14, 4.1.3.16
   pyruvate + glyoxylate <-> 4-hydroxy-2-oxoglutarate(2-)  (intracellular)
   Genes: Asuc_0152 or Asuc_0374 or Asuc_1471 or MetaCyc_GHDX_164_MONOMER or MetaCyc_GHDX_392_MONOMER

Genes: Asuc_0185, MetaCyc_GHDX_197_MONOMER, Asuc_1612, MetaCyc_GHDX_933_MONOMER, Asuc_0166, MetaCyc_GHDX_178_MONOMER, Asuc_1857, MetaCyc_GHDX_1937_MONOMER, Asuc_1432, MetaCyc_GHDX_1501_MONOMER, Asuc_1360, MetaCyc_GHDX_1427_MONOMER, Asuc_0120, MetaCyc_GHDX_132_MONOMER, Asuc_0152, Asuc_0374, Asuc_1471, MetaCyc_GHDX_164_MONOMER, MetaCyc_GHDX_392_MONOMER, Asuc_1036, MetaCyc_GHDX_1089_MONOMER, Asuc_1262, Asuc_1263, Asuc_1264, Asuc_1265, Asuc_1704, MetaCyc_GHDX_1330_MONOMER, MetaCyc_GHDX_1775_MONOMER, MetaCyc_GHDX_1331_MONOMER, MetaCyc_GHDX_1332_MONOMER, Asuc_1858, MetaCyc_GHDX_576_MONOMER, MetaCyc_GHDX_1938_MONOMER, Asuc_0219, MetaCyc_GHDX_231_MONOMER, Asuc_0654, MetaCyc_GHDX_682_MONOMER, Asuc_1194, Asuc_1195, Asuc_1196, MetaCyc_GHDX_986_MONOMER

Subsystem: Glyoxylate and dicarboxylate metabolism